A KEGG organism pathway
Organism: Flagellimonas sp. MMG031 (Prokaryotes > Bacteria > Bacteroidota > Flagellimonas)
Derived from the reference map by orthology, which does not show that the pathway is active here.
Only part of this genome's gene assignments is listed here.

Reactions:
  UDP-alpha-D-galactose <=> UDP-glucose. UDP-glucose <=> UDP-alpha-D-galactose (R00291, EC 5.1.3.2). Catalysed by UDP-glucose 4-epimerase: galE (ABNE31_05280), galE (ABNE31_14250).
  D-Tagatose 6-phosphate <=> D-Tagatose 1,6-bisphosphate. D-Tagatose 6-phosphate + ATP <=> D-Tagatose 1,6-bisphosphate + ADP (R03236, EC 2.7.1.11). Catalysed by 6-phosphofructokinase 1: pfkA (ABNE31_09240).
  D-Tagatose 6-phosphate <=> D-Tagatose 1,6-bisphosphate. CTP + D-Tagatose 6-phosphate <=> CDP + D-Tagatose 1,6-bisphosphate (R03237, EC 2.7.1.11). Catalysed by 6-phosphofructokinase 1: pfkA.
  D-Tagatose 6-phosphate <=> D-Tagatose 1,6-bisphosphate. UTP + D-Tagatose 6-phosphate <=> UDP + D-Tagatose 1,6-bisphosphate (R03238, EC 2.7.1.11). Catalysed by 6-phosphofructokinase 1: pfkA.
  D-Tagatose 6-phosphate <=> D-Tagatose 1,6-bisphosphate. ITP + D-Tagatose 6-phosphate <=> IDP + D-Tagatose 1,6-bisphosphate (R03239, EC 2.7.1.11). Catalysed by 6-phosphofructokinase 1: pfkA.
  alpha-D-Glucose <=> alpha-D-Glucose 6-phosphate. ATP + alpha-D-Glucose <=> ADP + alpha-D-Glucose 6-phosphate (R01786, EC 2.7.1.2). Catalysed by glucokinase: ABNE31_05225.

This pathway is Galactose metabolism - Flagellimonas sp. MMG031.
KEGG pathway fld00052
Class: Metabolism > Carbohydrate metabolism

Modules complete in this genome:
  Galactose degradation, Leloir pathway, galactose => alpha-D-glucose-1P (M00632)
